One subsystem of Path2Models BMID000000142608, a genome-scale metabolic model of Listeria monocytogenes 07PF0776: 20 reactions and 20 genes.
The model assigns no subsystems; reactions are grouped by the KEGG pathway of their KEGG reaction, so a group may be only a fragment of its pathway. Arrows are two-way because the pipeline did not curate directions.

- beta-D-fructofuranose 6-phosphate(2-) <=> alpha-D-glucose 6-phosphate(2-) in the intracellular. alpha-D-Glucose 6-phosphate ketol-isomerase (EC 5.3.1.9), encoded by MUO_11820. KEGG R02740.
- alpha-D-glucose 6-phosphate(2-) <=> alpha-D-glucose 1-phosphate(2-) in the intracellular. alpha-D-Glucose 1-phosphate 1,6-phosphomutase (EC 5.4.2.10, 5.4.2.2, 5.4.2.5, 5.4.2.6, 5.4.2.8), encoded by MUO_12355. KEGG R00959.
- H(+) + diphosphate(3-) + UDP-D-glucose(2-) <=> H(+) + UTP (3-) + alpha-D-glucose 1-phosphate(2-) in the intracellular. UTP:alpha-D-glucose-1-phosphate uridylyltransferase (EC 2.7.7.9), encoded by MUO_05665. KEGG R00289.
- sucrose + phosphate <=> beta-D-fructofuranose + alpha-D-glucose 1-phosphate(2-) in the intracellular. sucrose:phosphate alpha-D-glucosyltransferase (EC 2.4.1.7), encoded by MUO_01450 or MUO_13735 or MUO_14270. KEGG R00803, R06034.
- H(+) + ADP + beta-D-fructofuranose 6-phosphate(2-) <=> beta-D-fructofuranose + ATP in the intracellular. ATP:D-fructose 6-phosphotransferase (EC 2.7.1.1, 2.7.1.4), encoded by MUO_04320. KEGG R00760, R00867.
- sucrose + H2O <=> beta-D-fructofuranose + alpha-D-glucose in the intracellular. sucrose alpha-glucohydrolase (EC 3.2.1.20, 3.2.1.21, 3.2.1.22, 3.2.1.26, 3.2.1.48), encoded by MUO_01060. KEGG R00802, R06088.
- H(+) + alpha-D-glucose 6-phosphate(2-) + ADP <=> ATP + alpha-D-glucose in the intracellular. ATP:alpha-D-glucose 6-phosphotransferase (EC 2.7.1.1, 2.7.1.2), encoded by MUO_06915. KEGG R01786.
- H2O + D-glucoside <=> a primary alcohol + alpha-D-glucose in the intracellular. D-Glucoside glucohydrolase (EC 3.2.1.21), encoded by MUO_02035 or MUO_08885 or MUO_13980. KEGG R03527.
- maltose + H2O <=> 2 alpha-D-glucose in the intracellular. maltose glucohydrolase (EC 3.2.1.20), encoded by MUO_01060. KEGG R00028, R06084.
- starch + H2O <=> starch + alpha-D-glucose in the intracellular. 1,4-alpha-D-Glucan glucohydrolase (EC 3.2.1.10, 3.2.1.3), encoded by MUO_01065 or MUO_01445. KEGG R01790, R01791.
- H2O + isomaltose <=> D-glucopyranose + alpha-D-glucose in the intracellular. Isomaltose 6-alpha-D-glucanohydrolase (EC 3.2.1.10, 3.2.1.21), encoded by MUO_01065 or MUO_01445. KEGG R01718.
- H2O + alpha-D-glucose 6-phosphate(2-) <=> phosphate + alpha-D-glucose in the intracellular. alpha-D-Glucose 6-phosphate phosphohydrolase (EC 3.1.3.9), encoded by MUO_06915. KEGG R01788.
- H2O + alpha,alpha-trehalose 6-phosphate(2-) <=> D-glucopyranose + beta-D-glucose 6-phosphate(2-) in the intracellular. alpha,alpha-Trehalose-6-phosphate phosphoglucohydrolase (EC 3.2.1.122, 3.2.1.93), encoded by MUO_04570 or MUO_06495. KEGG R00837, R06113.
- beta-D-glucose 1-phosphate(2-) <=> beta-D-glucose 6-phosphate(2-) in the intracellular. beta-D-Glucose 1-phosphate 1,6-phosphomutase (EC 5.4.2.6), encoded by MUO_14225. KEGG R02728.
- maltose + phosphate <=> D-glucopyranose + beta-D-glucose 1-phosphate(2-) in the intracellular. Maltose:phosphate 1-beta-D-glucosyltransferase (EC 2.4.1.8), encoded by MUO_10890. KEGG R01555, R06040.
- maltose <=> D-glucopyranose + linear maltodextrin in the intracellular. 1,4-alpha-D-Glucan:1,4-alpha-D-glucan 4-alpha-D-glycosyltransferase (EC 2.4.1.25), encoded by MUO_01060. KEGG R05196, R06069.
- H2O + cellobiose <=> 2 beta-D-glucose in the intracellular. cellobiose glucohydrolase (EC 3.2.1.21), encoded by MUO_02035 or MUO_08885 or MUO_13980. KEGG R00026.
- H2O + Cellulose <=> beta-D-glucose + Cellulose in the intracellular. 1,4-beta-D-Glucan glucohydrolase (EC 3.2.1.21), encoded by MUO_02035 or MUO_08885 or MUO_13980. KEGG R02887, R06077.
- 2 H(+) + alpha,alpha-trehalose 6-phosphate(2-) + Protein histidine <=> alpha,alpha-trehalose + Protein N(pi)-phospho-L-histidine in the intracellular. R02780 (EC 2.7.1.69), encoded by MUO_05360 or MUO_06500. KEGG R02780, R06229.
- 2 H(+) + maltose 6'-phosphate(2-) + Protein histidine <=> maltose + Protein N(pi)-phospho-L-histidine in the intracellular. Protein-N(pai)-phosphohistidine:sugar N(pai)-phosphotransferase (EC 2.7.1.69), encoded by MUO_05360. KEGG R04111, R06236.

Genes: MUO_11820, MUO_12355, MUO_06915, MUO_05665, MUO_04320, MUO_02035, MUO_08885, MUO_13980, MUO_01060, MUO_04570, MUO_06495, MUO_14225, MUO_10890, MUO_01450, MUO_13735, MUO_14270, MUO_01065, MUO_01445, MUO_05360, MUO_06500

Subsystem: Starch and sucrose metabolism